One subsystem of AGORA2 Lactobacillus acidophilus ATCC 4796, a genome-scale metabolic model of Lactobacillus acidophilus ATCC 4796, version 2.01: 9 reactions and 7 genes.
Reactions are grouped by the subsystem they have in other AGORA2 strains.

reaction | equation | compartment | EC | gene rule | PMID
Beta-2-1 fructan degradation, extracellular | 2 H2O + Kestose (2 fru, 1 glc inulin-type fructo-oligosaccharide) => 2 D-Fructose + D-glucose | extracellular | 3.2.1.65 | - | -
Beta-2-1 fructan degradation, extracellular | 4 H2O + Kestopentaose (4 fru, 1 glc inulin-type fructo-oligosaccharide) => 4 D-Fructose + D-glucose | extracellular | 3.2.1.65 | - | -
Beta-2-1 fructan degradation, extracellular | 3 H2O + Kestotetraose (3 fru, 1 glc inulin-type fructo-oligosaccharide) => 3 D-Fructose + D-glucose | extracellular | 3.2.1.65 | - | -
a-galactosidase (stachyose) | H2O + Stachyose <=> D-Galactose + Raffinose | cytoplasm | 3.2.1.22 | 525306.3.peg.1132 or 525306.3.peg.691 | -
Raffinose galactohydrolase | H2O + Raffinose => D-Galactose + Sucrose | cytoplasm | 3.2.1.22 | 525306.3.peg.1132 or 525306.3.peg.691 | -
sucrose hydrolyzing enzyme | H2O + Sucrose => D-Fructose + D-glucose | cytoplasm | 3.2.1.26 | 525306.3.peg.1686 | -
raffinose hydrolyzing enzyme | H2O + Raffinose => D-Fructose + Melibiose | cytoplasm | 3.2.1.26 | 525306.3.peg.1488 or 525306.3.peg.193 or (525306.3.peg.689 and 525306.3.peg.690) | -
a-galactosidase (melibiose) | H2O + Melibiose => D-Galactose + D-glucose | cytoplasm | 3.2.1.22 | 525306.3.peg.1132 or 525306.3.peg.691 | -
Xylotetraose degradation | 4 H2O + Xylooligosaccharide, xylotetraose => 4 aldehydo-D-xylose | cytoplasm | - | - | -

Subsystem: Plant polysaccharide degradation